Selenocompound metabolism in Rhodobacter sphaeroides (strain ATCC 17029 / ATH 2.4.9)
Subsystem of Path2Models BMID000000141445, a genome-scale metabolic model of Rhodobacter sphaeroides (strain ATCC 17029 / ATH 2.4.9). It holds 11 reactions and 16 genes.
The model assigns no subsystems; reactions are grouped by the KEGG pathway of their KEGG reaction, so a group may be only a fragment of its pathway. Arrows are two-way because the pipeline did not curate directions.

- 2 H(+) + 3 H2O + 3 NADP(+) + hydrogen selenide <-> 5 H(+) + selenous acid + 3 NADPH in the intracellular. Hydrogen selenide:NADP+ oxidoreductase (EC 1.8.1.2, 1.8.1.9), encoded by Rsph17029_0228.
- H(+) + selenous acid + 4 glutathione <-> glutathione disulfide(2-) + 3 H2O + selenodiglutathione(2-) in the intracellular. R09367, no gene assigned.
- H2O + ATP + hydrogen selenide <-> H(+) + selenophosphate + AMP + phosphate in the intracellular. ATP:selenide, water phosphotransferase (EC 2.7.9.3), encoded by Rsph17029_3450 or MetaCyc_GHC8_3497_MONOMER.
- H(+) + phosphate + L-selenocysteinyl-tRNA(Sec) <-> selenophosphate + L-seryl-tRNA(Sec) in the intracellular. selenophosphate:L-seryl-tRNASec selenium transferase (EC 2.9.1.1), no gene assigned.
- H(+) + L-alanine zwitterion + an oxidized electron acceptor + hydrogen selenide <-> AH2 + L-selenocysteine zwitterion in the intracellular. L-selenocysteine selenide-lyase (L-alanine-forming) (EC 4.4.1.16), encoded by Rsph17029_2088 or MetaCyc_GHC8_2122_MONOMER.
- 2 H(+) + selenic acid + ATP <-> 2 H(+) + diphosphate(3-) + adenosine 5'-phosphoselenate in the intracellular. ATP:selenate adenylyltransferase (EC 2.7.7.4), encoded by Rsph17029_0227 or MetaCyc_GHC8_234_MONOMER.
- diphosphate(3-) + AMP + Sem-tRNA(Met) <-> L-selenomethionine + ATP + tRNA(Met) in the intracellular. Selenomethionine:tRNAMet ligase (AMP-forming) (EC 6.1.1.10), encoded by Rsph17029_2081.
- 5 H(+) + L-selenomethionine + tetrahydropteroyltri-L-glutamate(4-) <-> 5 H(+) + selenohomocysteine + 5-methyltetrahydropteroyltri-L-glutamate(4-) in the intracellular. 5-methyltetrahydropteroyltri-L-glutamate:L-selenohomocysteine Se-methyltransferase (EC 2.1.1.13, 2.1.1.14), encoded by Rsph17029_0797 or Rsph17029_0799 or Rsph17029_1410 or Rsph17029_2997 or Rsph17029_2998.
- 2 H(+) + NH4(+) + pyruvate + selenohomocysteine <-> 2 H(+) + L-selenocystathionine + H2O in the intracellular. Selenocystathionine L-homocysteine-lyase (deaminating) (EC 4.4.1.8), encoded by Rsph17029_2531 or Rsph17029_3588 or MetaCyc_GHC8_3649_MONOMER.
- H2O + Se-methyl-L-selenocysteine zwitterion <-> NH4(+) + pyruvate + methylselenol in the intracellular. Se-methyl-L-selenocysteine methaneselenol-lyase (deaminating; pyruvate-forming) (EC 4.4.1.16), encoded by Rsph17029_2088.
- 2 H2O + 2 NADP(+) + methylselenol <-> 2 H(+) + Methylselenic acid + 2 NADPH in the intracellular. methaneselenol:NADP+ oxidoreductase (EC 1.8.1.9), encoded by Rsph17029_0228.